One subsystem of EMBL GEMs Corynebacterium variabile NRRL B 4201, a genome-scale metabolic model of Corynebacterium variabile NRRL B 4201: 53 reactions and 1 gene.
The model file names no subsystems; reactions are grouped by the subsystem or pathway that their identifiers have in BiGG, VMH, KEGG or MetaCyc, so a group may be only a fragment of its pathway.

- 2',3'-Cyclic AMP [extracellular space] <-> 2',3'-Cyclic AMP [periplasm]. 23cAMP transport via diffusion (extracellular to periplasm), no gene assigned.
- 2',3'-Cyclic CMP [extracellular space] <-> 2',3'-Cyclic CMP [periplasm]. 23cCMP transport via diffusion (extracellular to periplasm), no gene assigned.
- 2',3'-Cyclic GMP [extracellular space] <-> 2',3'-Cyclic GMP [periplasm]. 23cGMP transport via diffusion (extracellular to periplasm), no gene assigned.
- 2',3'-Cyclic UMP [extracellular space] <-> 2',3'-Cyclic UMP [periplasm]. 23cUMP transport via diffusion (extracellular to periplasm), no gene assigned.
- L-alanine-D-glutamate-meso-2,6-diaminoheptanedioate-D-alanine [extracellular space] <-> L-alanine-D-glutamate-meso-2,6-diaminoheptanedioate-D-alanine [periplasm]. LalaDgluMdapDala (pentapeptide) transport via diffusion (extracellular to periplasm), no gene assigned.
- Adenine [extracellular space] <-> Adenine [periplasm]. Adenine transport via diffusion (extracellular to periplasm), no gene assigned.
- D-Alanyl-D-alanine [extracellular space] <-> D-Alanyl-D-alanine [periplasm]. D-alanyl-D-alanine (DalaDala) transport via diffusion (extracellular to periplasm), no gene assigned.
- AMP [extracellular space] <-> AMP [periplasm]. AMP transport via diffusion (extracellular to periplasm), no gene assigned.
- N-Acetyl-D-glucosamine(anhydrous)N-Acetylmuramic acid [extracellular space] <-> N-Acetyl-D-glucosamine(anhydrous)N-Acetylmuramic acid [periplasm]. GlcNAc-anhMurNAc transport via diffusion (extracellular to periplasm), no gene assigned.
- L-Arginine [extracellular space] <-> L-Arginine [periplasm]. L-arginine transport via diffusion (extracellular to periplasm), no gene assigned.
- Arsenite [extracellular space] <-> Arsenite [periplasm]. Arsenite transport via diffusion (extracellular to periplasm), no gene assigned.
- Calcium [extracellular space] <-> Calcium [periplasm]. Calcium (Ca+2) transport via diffusion (extracellular to periplasm) (EC 3.6.3.8), no gene assigned.
- Cadmium [extracellular space] <-> Cadmium [periplasm]. Cadmium (Cd+2) transport via diffusion (extracellular to periplasm), no gene assigned.
- Cys-Gly [extracellular space] <-> Cys-Gly [periplasm]. L-Cysteinylglycine transport via diffusion (extracellular to periplasm), no gene assigned.
- N,N'-diacetylchitobiose [extracellular space] <-> N,N'-diacetylchitobiose [periplasm]. Chitobiose transport via diffusion (extracellular to periplasm), no gene assigned.
- Citrate [extracellular space] <-> Citrate [periplasm]. Citrate transport via diffusion (extracellular to periplasm), no gene assigned.
- Cellobiose [extracellular space] <-> Cellobiose [periplasm]. Cellobiose transport transport via diffusion extracellular to periplasm, encoded by WP_030146340.1.
- Cellobiose [periplasm] -> Cellobiose [cytosol]. Cellobiose transport via permease, no gene assigned.
- Chloride [extracellular space] <-> Chloride [periplasm]. Chloride (Cl-1) transport via diffusion (extracellular to periplasm), no gene assigned.
- CMP [extracellular space] <-> CMP [periplasm]. CMP transport via diffusion (extracellular to periplasm), no gene assigned.
- Cytidine [extracellular space] <-> Cytidine [periplasm]. Cytidine transport via diffusion (extracellular to periplasm), no gene assigned.
- D-Alanine [extracellular space] <-> D-Alanine [periplasm]. D-Alanine transport via diffusion (extracellular to periplasm), no gene assigned.
- DAMP [extracellular space] <-> DAMP [periplasm]. DAMP transport via diffusion (extracellular to periplasm), no gene assigned.
- D Arabinose [extracellular space] <-> D Arabinose [periplasm]. D-arabinose transport via diffusion (extracellular to periplasm), encoded by WP_030146340.1.
- Decanoate (n-C10:0) [extracellular space] <-> Decanoate (n-C10:0) [periplasm]. Decanoate transport via diffusion (extracellular to periplasm), no gene assigned.
- DCMP [extracellular space] <-> DCMP [periplasm]. DCMP transport via diffusion (extracellular to periplasm), no gene assigned.
- DGMP [extracellular space] <-> DGMP [periplasm]. DGMP transport via diffusion (extracellular to periplasm), no gene assigned.
- Deoxyguanosine [extracellular space] <-> Deoxyguanosine [periplasm]. Deoxyguanosine transport via diffusion (extracellular to periplasm), no gene assigned.
- DTMP [extracellular space] <-> DTMP [periplasm]. DTMP transport via diffusion (extracellular to periplasm), no gene assigned.
- Sn-Glycero-3-phosphoethanolamine [extracellular space] <-> Sn-Glycero-3-phosphoethanolamine [periplasm]. Glycero-3-phosphoethanolamine transport via diffusion (extracellular to periplasm), no gene assigned.
- GMP [extracellular space] <-> GMP [periplasm]. GMP transport via diffusion (extracellular to periplasm), no gene assigned.
- Guanosine [extracellular space] <-> Guanosine [periplasm]. Guanosine transport via diffusion (extracellular to periplasm), no gene assigned.
- H2O [extracellular space] <-> H2O [periplasm]. H2O transport via diffusion (extracellular to periplasm), spontaneous (no gene).
- 3-(3-hydroxy-phenyl)propionate [extracellular space] <-> 3-(3-hydroxy-phenyl)propionate [periplasm]. 3-(3-hydroxyphenyl)propionate transport via diffusion (extracellular to periplasm), no gene assigned.
- Isocitrate [extracellular space] <-> Isocitrate [periplasm]. Citrate transport via diffusion extracellular to periplasm, no gene assigned.
- L-Isoleucine [extracellular space] <-> L-Isoleucine [periplasm]. L-isoleucine transport via diffusion (extracellular to periplasm), no gene assigned.
- IMP [extracellular space] <-> IMP [periplasm]. IMP transport via diffusion (extracellular to periplasm), no gene assigned.
- Myo-Inositol [extracellular space] <-> Myo-Inositol [periplasm]. Inositol transport via diffusion (extracellular to periplasm), no gene assigned.
- Lactose [extracellular space] <-> Lactose [periplasm]. Lactose transport via diffusion (extracellular to periplasm), no gene assigned.
- L-Leucine [extracellular space] <-> L-Leucine [periplasm]. L-leucine transport via diffusion (extracellular to periplasm), no gene assigned.
- L-Lysine [extracellular space] <-> L-Lysine [periplasm]. L-lysine transport via diffusion (extracellular to periplasm), no gene assigned.
- Magnesium [extracellular space] <-> Magnesium [periplasm]. Magnesium (Mg+2) transport via diffusion (extracellular to periplasm), no gene assigned.
- Ammonium [extracellular space] <-> Ammonium [periplasm]. Ammonia transport via diffusion (extracellular to periplasm), spontaneous (no gene).
- Nickel [extracellular space] <-> Nickel [periplasm]. Nickel transport via diffusion (extracellular to periplasm), no gene assigned.
- Octanoate (n-C8:0) [extracellular space] <-> Octanoate (n-C8:0) [periplasm]. Octanoate transport via diffusion (extracellular to periplasm), no gene assigned.
- Putrescine [extracellular space] <-> Putrescine [periplasm]. Putrescine transport via diffusion (extracellular to periplasm), no gene assigned.
- D-Ribose [extracellular space] <-> D-Ribose [periplasm]. Ribose transport via diffusion (extracellular to periplasm), no gene assigned.
- D-tartrate [extracellular space] <-> D-tartrate [periplasm]. D-tartrate transport via diffusion (extracellular to periplasm), no gene assigned.
- UMP [extracellular space] <-> UMP [periplasm]. UMP transport via diffusion (extracellular to periplasm), no gene assigned.
- Uracil [extracellular space] <-> Uracil [periplasm]. Uracil transport via diffusion (extracellular to periplasm), no gene assigned.
- L-Valine [extracellular space] <-> L-Valine [periplasm]. L-valine transport via diffusion (extracellular to periplasm), no gene assigned.
- Xanthosine 5'-phosphate [extracellular space] <-> Xanthosine 5'-phosphate [periplasm]. XMP transport via diffusion (extracellular to periplasm), no gene assigned.
- Xanthosine [extracellular space] <-> Xanthosine [periplasm]. Xanthosine transport via diffusion (extracellular to periplasm), no gene assigned.

Subsystem: Transport, Outer Membrane Porin